626932.0 (lanl/friendlyNets): Reactions with no subsystem (part 1 of 2)
Organism: Alistipes indistinctus
264 reactions and 170 genes.

- 24 UDP-glucose + Palmitoyllipoteichoic acid (n=24), linked, unsubstituted <=> 24 UDP + Palmitoyllipoteichoic acid (n=24), linked, glucose substituted in the cytosol. palmitoyl-lipoteichoic acid synthesis (n=24), linked, glucose substituted (EC 2.4.1.52), encoded by BCG53484.1.
- fa6 + ATP + CoA => AMP + fa6coa + PPi in the cytosol. FACOAL160(ISO) (EC 6.2.1.3), encoded by BCG54902.1 or BCG54387.1 or BCG55005.1.
- 1-isohexadecanoyl-sn-glycerol 3-phosphate + fa6coa => CoA + H+ + 1,2-diisohexadecanoyl-sn-glycerol 3-phosphate in the cytosol. isohexadecanoyl-1-acylglycerol-3-phosphate O-acyltransferase (EC 2.3.1.51), encoded by BCG54474.1.
- 1,2-diisohexadecanoyl-sn-glycerol 3-phosphate + CTP => PPi + H+ + CDP-1,2-diisohexadecanoylglycerol in the cytosol. isohexadecanoyl-phosphatidate cytidylyltransferase (EC 2.7.7.41), encoded by BCG54211.1.
- CDP-1,2-diisohexadecanoylglycerol + L-Serine => Diisohexadecanoylphosphatidylserine + CMP + 2 H+ in the cytosol. isohexadecanoyl-CDPdiacylglycerol-serine O-phosphatidyltransferase (EC 2.7.8.8), encoded by BCG53197.1.
- 2 H+ + Diisohexadecanoylphosphatidylserine => Diisohexadecanoylphosphatidylethanolamine + CO2 in the cytosol. isohexadecanoyl-phosphatidylserine decarboxylase (EC 4.1.1.65), encoded by BCG54212.1.
- Myristoyl-ACP + CoA <=> Myristoyl-CoA + ACP in the cytosol. [Acyl-carrier-protein] acetyltransferase, encoded by BCG54473.1.
- H+ + Myristoyl-CoA + 1-tetradecanoyl-sn-glycerol 3-phosphate => CoA + 1,2-ditetradecanoyl-sn-glycerol 3-phosphate in the cytosol. myristoyl-1-acylglycerol-3-phosphate O-acyltransferase (EC 2.3.1.51), encoded by BCG54474.1.
- CTP + 1,2-ditetradecanoyl-sn-glycerol 3-phosphate => PPi + H+ + CDP-1,2-ditetradecanoylglycerol in the cytosol. CDP-diacylglycerol synthetase (n-C14:0) (EC 2.7.7.41), encoded by BCG54211.1.
- CDP-1,2-ditetradecanoylglycerol + L-Serine => phosphatidylserine ditetradecanoyl + CMP + 2 H+ in the cytosol. Phosphatidylserine syntase (n-C14:0) (EC 2.7.8.8), encoded by BCG53197.1.
- 2 H+ + phosphatidylserine ditetradecanoyl => phosphatidylethanolamine ditetradecanoyl + CO2 in the cytosol. Phosphatidylserine decarboxylase (n-C14:0) (EC 4.1.1.65), encoded by BCG54212.1.
- Octodecanoyl-ACP + CoA + H+ <=> strcoa + ACP in the cytosol. stearyl-ACP:[acyl-carrier-protein] transferase (EC 2.3.1.3), encoded by BCG54473.1.
- 1-octadecanoyl-sn-glycerol 3-phosphate + H+ + strcoa => 1,2-dioctadecanoyl-sn-glycerol 3-phosphate + CoA in the cytosol. stearoyl-1-acylglycerol-3-phosphate O-acyltransferase (EC 2.3.1.51), encoded by BCG54474.1.
- H2O + 1,2-dioctadecanoyl-sn-glycerol 3-phosphate <=> H+ + ocdca + 2-octadecanoyl-sn-glycerol 3-phosphate in the cytosol. Phospholipase A1 (phosphatidate, n-C18:0) (periplasm) (EC 3.1.1.32), encoded by BCG53134.1.
- 2-octadecanoyl-sn-glycerol 3-phosphate + H2O <=> ocdca + 2 H+ + Glycerol-3-phosphate in the cytosol. Lysophospholipase L2 (2-acylglycerophosphotidate, n-C18:0) (EC 3.1.1.5), encoded by BCG55140.1.
- 2-dodecanoyl-sn-glycerol 3-phosphate + H2O <=> Glycerol-3-phosphate + ddca + 2 H+ in the cytosol. Lysophospholipase L2 (2-acylglycerophosphotidate, n-C12:0) (EC 3.1.1.5), encoded by BCG55140.1.
- 1-dodecanoyl-sn-glycerol 3-phosphate + H2O <=> H+ + Glycerol-3-phosphate + ddca in the cytosol. Lysophospholipase L1 (2-acylglycerophosphotidate, n-C12:0) (periplasm) (EC 3.1.1.5), encoded by BCG55140.1.
- 2-octadec-11-enoyl-sn-glycerol 3-phosphate + H2O <=> octadecenoate + 2 H+ + Glycerol-3-phosphate in the cytosol. Lysophospholipase L2 (2-acylglycerophosphotidate, n-C18:1) (EC 3.1.1.5), encoded by BCG55140.1.
- 1-octadec-11-enoyl-sn-glycerol 3-phosphate + H2O <=> 2 H+ + Glycerol-3-phosphate + octadecenoate in the cytosol. Lysophospholipase L1 (2-acylglycerophosphotidate, n-C18:1) (periplasm) (EC 3.1.1.5), encoded by BCG55140.1.
- 1-hexadecanoyl-sn-glycerol 3-phosphate + H2O <=> 2 H+ + Glycerol-3-phosphate + Palmitate in the cytosol. Lysophospholipase L1 (2-acylglycerophosphotidate, n-C16:0) (periplasm) (EC 3.1.1.5), encoded by BCG55140.1.
- H2O + 1-octadecanoyl-sn-glycerol 3-phosphate <=> H+ + Glycerol-3-phosphate + ocdca in the cytosol. Lysophospholipase L1 (2-acylglycerophosphotidate, n-C18:0) (periplasm) (EC 3.1.1.5), encoded by BCG55140.1.
- 2-hexadec-9-enoyl-sn-glycerol 3-phosphate + H2O <=> 2 H+ + Glycerol-3-phosphate + hexadecenoate in the cytosol. Lysophospholipase L2 (2-acylglycerophosphotidate, n-C16:1) (EC 3.1.1.5), encoded by BCG55140.1.
- Glycerol-3-phosphate + Dodecanoyl-ACP => ACP + 1-dodecanoyl-sn-glycerol 3-phosphate in the cytosol. glycerol-3-phosphate acyltransferase (C12:0) (EC 2.3.1.15), encoded by BCG53812.1.
- ATP + ACP + hexadecenoate => Hexadecenoyl-ACP + PPi + AMP + 2 H+ in the cytosol. acyl-[acyl-carrier-protein] synthetase  (n-C16:1) (EC 6.2.1.20), encoded by BCG53812.1.
- 1-hexadec-9-enoyl-sn-glycerol 3-phosphate + H+ + Hexadecenoyl-ACP => ACP + 1,2-dihexadec-9-enoyl-sn-glycerol 3-phosphate in the cytosol. 1-hexadec-7-enoyl-sn-glycerol 3-phosphate O-acyltransferase (n-C16:1) (EC 2.3.1.51), encoded by BCG54474.1.
- ATP + ddca + ACP => PPi + AMP + H+ + Dodecanoyl-ACP in the cytosol. laurate-[acyl-carrier-protein] ligase (EC 6.2.1.20), encoded by BCG53812.1.
- H+ + Dodecanoyl-ACP + 1-dodecanoyl-sn-glycerol 3-phosphate => 1,2-didodecanoyl-sn-glycerol 3-phosphate + ACP in the cytosol. 1-tetradecanoyl-sn-glycerol 3-phosphate O-acyltransferase (n-C12:0) (EC 2.3.1.51), encoded by BCG54474.1.
- ATP + ACP + tetradecenoate => PPi + AMP + 2 H+ + Tetradecenoyl-ACP in the cytosol. acyl-[acyl-carrier-protein] synthetase  (n-C14:1) (EC 6.2.1.20), encoded by BCG53812.1.
- Tetradecenoyl-ACP + H+ + 1-tetradec-7-enoyl-sn-glycerol 3-phosphate => ACP + 1,2-ditetradec-7-enoyl-sn-glycerol 3-phosphate in the cytosol. 1-tetradec-7-enoyl-sn-glycerol 3-phosphate O-acyltransferase (n-C14:1) (EC 2.3.1.51), encoded by BCG54474.1.
- 0.00280616 Heme + 0.0250106 Peptidoglycan polymer (n subunits) + 0.00280616 Siroheme + 0.00280616 Spermidine + 0.0311453 Phosphatidylglycerol dioctadecanoyl + 0.00280616 Sulfate + 0.00280616 GSH + 0.0250106 core oligosaccharide lipid A + 0.00280616 Ca2+ + 0.0311453 Stearoylcardiolipin (B. subtilis) + 0.00280616 Calomide + 0.00280616 Tetrahydrofolate + 0.00280616 Ubiquinone-8 + 0.00280616 Fe2+ + 0.00280616 Menaquinone 8 + 0.00280616 Riboflavin + 0.00280616 NAD + 40.1102 ATP + 0.219088 L-Glutamate + 0.0908319 UTP + 0.00280616 FMN + 0.00280616 CoA + 0.0311453 phosphatidylethanolamine dioctadecanoyl + 0.427934 L-Alanine + DNA replication + 0.00280616 Mn2+ + 0.00280616 Zn2+ + 0.211073 L-Threonine + 0.00280616 10-Formyltetrahydrofolate + 0.00280616 Pyridoxal phosphate + 0.00280616 BIOT + 0.00280616 ACP + 0.246697 L-Arginine + 0.00280616 S-Adenosyl-L-methionine + 0.0157642 TTP + Protein biosynthesis + 0.135407 GTP + 0.375389 L-Leucine + 0.00280616 Co2+ + 0.00280616 Cu2+ + 0.200831 L-Aspartate + 0.184355 L-Proline + 0.0841036 CTP + 0.00280616 2-Demethylmenaquinone 8 + 0.241799 L-Isoleucine + 0.219088 L-Glutamine + 0.00280616 NADP + 0.00280616 5-Methyltetrahydrofolate + 0.50987 Glycine + 0.154519 L-Phenylalanine + RNA transcription + 0.00280616 Putrescine + 0.0162769 dCTP + 0.200831 L-Asparagine + 0.127801 L-Methionine + 0.00280616 UDP-N-acetylglucosamine + 0.0157642 dATP + 0.00280616 Cl- + 0.352233 L-Valine + 0.0250106 Bactoprenyl diphosphate + 0.120677 L-Tyrosine + 0.0472019 L-Tryptophan + 0.0162769 dGTP + 0.00280616 fe3 + 0.0761465 L-Cysteine + 0.00280616 TPP + 0.0792636 L-Histidine + 35.5403 H2O + 0.00280616 FAD + 0.179456 L-Serine + 0.00280616 K+ + 0.285438 L-Lysine + 0.00280616 Mg => Biomass + 0.00280616 Dimethylbenzimidazole + 0.0250106 Peptidoglycan polymer (n-1 subunits) + 0.00280616 apo-ACP + 40 ADP + 40 H+ + 0.4846 PPi + 39.9972 Phosphate + 0.00280616 Cobinamide in the cytosol. biomass, no gene assigned.
- Undecaprenyl-diphospho-N-acetylmuramoyl--N-acetylglucosamine-L-ala-D-glu-meso-2-6-diaminopimeloyl-D-ala-D-ala + Peptidoglycan polymer (n-1 subunits) => Bactoprenyl diphosphate + Peptidoglycan polymer (n subunits) in the cytosol. Peptidoglycan subunit synthesis, no gene assigned.
- 1,2-ditetradec-7-enoyl-sn-glycerol 3-phosphate + CTP => CDP-1,2-ditetradec-7-enoylglycerol + PPi + H+ in the cytosol. CDP-diacylglycerol synthetase (n-C14:1) (EC 2.7.7.41), encoded by BCG54211.1.
- L-Serine + CDP-1,2-ditetradec-7-enoylglycerol => CMP + 2 H+ + phosphatidylserine ditetradec-7-enoyl in the cytosol. Phosphatidylserine syntase (n-C14:1) (EC 2.7.8.8), encoded by BCG53197.1.
- phosphatidylserine ditetradec-7-enoyl + 2 H+ => phosphatidylethanolamine ditetradec-7-enoyl + CO2 in the cytosol. Phosphatidylserine decarboxylase (n-C14:1) (EC 4.1.1.65), encoded by BCG54212.1.
- 2 H+ + Glycerol-3-phosphate + Tetradecenoyl-ACP => ACP + 1-tetradec-7-enoyl-sn-glycerol 3-phosphate in the cytosol. glycerol-3-phosphate acyltransferase (C14:1) (EC 2.3.1.15), encoded by BCG53812.1.
- 1-tetradec-7-enoyl-sn-glycerol 3-phosphate + H2O => tetradecenoate + 2 H+ + Glycerol-3-phosphate in the cytosol. Lysophospholipase L1 (2-acylglycerophosphotidate, n-C14:1) (periplasm) (EC 3.1.1.5), encoded by BCG55140.1.
- 2-hexadecanoyl-sn-glycerol 3-phosphate + H2O <=> 2 H+ + Glycerol-3-phosphate + Palmitate in the cytosol. Lysophospholipase L2 (2-acylglycerophosphotidate, n-C16:0) (EC 3.1.1.5), encoded by BCG55140.1.
- 2-tetradecanoyl-sn-glycerol 3-phosphate + H2O <=> 2 H+ + Glycerol-3-phosphate + Myristic acid in the cytosol. Lysophospholipase L2 (2-acylglycerophosphotidate, n-C14:0) (EC 3.1.1.5), encoded by BCG55140.1.
- Glycerophosphoserine + H2O <=> L-Serine + H+ + Glycerol-3-phosphate in the cytosol. Glycerophosphodiester phosphodiesterase (Glycerophosphoserine) (EC 3.1.4.46), encoded by BCG54112.1.
- CDP-1,2-diisotetradecanoylglycerol + L-Serine => Diisotetradecanoylphosphatidylserine + CMP + 2 H+ in the cytosol. isotetradecanoyl-CDPdiacylglycerol-serine O-phosphatidyltransferase (EC 2.7.8.8), encoded by BCG53197.1.
- 2 H+ + Diisotetradecanoylphosphatidylserine => Diisotetradecanoylphosphatidylethanolamine + CO2 in the cytosol. isotetradecanoyl-phosphatidylserine decarboxylase (EC 4.1.1.65), encoded by BCG54212.1.
- CDP-1,2-dihexadec-9-enoylglycerol + L-Serine => phosphatidylserine dihexadec-9-enoyl + CMP + 2 H+ in the cytosol. Phosphatidylserine syntase (n-C16:1) (EC 2.7.8.8), encoded by BCG53197.1.
- 2 H+ + phosphatidylserine dihexadec-9-enoyl => phosphatidylethanolamine dihexadec-9enoyl + CO2 in the cytosol. Phosphatidylserine decarboxylase (n-C16:1) (EC 4.1.1.65), encoded by BCG54212.1.
- CDP-1,2-dianteisopentadecanoylglycerol + L-Serine => Dianteisopentadecanoylphosphatidylserine + CMP + 2 H+ in the cytosol. anteisopentadecanoyl-CDPdiacylglycerol-serine O-phosphatidyltransferase (EC 2.7.8.8), encoded by BCG53197.1.
- 2 H+ + Dianteisopentadecanoylphosphatidylserine => Dianteisopentadecanoylphosphatidylethanolamine + CO2 in the cytosol. anteisopentadecanoyl-phosphatidylserine decarboxylase (EC 4.1.1.65), encoded by BCG54212.1.
- CDP-1,2-dianteisoheptadecanoylglycerol + L-Serine => Dianteisoheptadecanoylphosphatidylserine + CMP + 2 H+ in the cytosol. anteisoheptadecanoyl-CDPdiacylglycerol-serine O-phosphatidyltransferase (EC 2.7.8.8), encoded by BCG53197.1.
- 2 H+ + Dianteisoheptadecanoylphosphatidylserine => Dianteisoheptadecanoylphosphatidylethanolamine + CO2 in the cytosol. anteisoheptadecanoyl-phosphatidylserine decarboxylase (EC 4.1.1.65), encoded by BCG54212.1.
- L-Serine + CDP-1,2-dioctadecanoylglycerol => CMP + 2 H+ + phosphatidylserine dioctadecanoyl in the cytosol. Phosphatidylserine syntase (n-C18:0) (EC 2.7.8.8), encoded by BCG53197.1.
- phosphatidylserine dioctadecanoyl + 2 H+ => phosphatidylethanolamine dioctadecanoyl + CO2 in the cytosol. Phosphatidylserine decarboxylase (n-C18:0) (EC 4.1.1.65), encoded by BCG54212.1.
- L-Serine + CDP-1,2-didodecanoylglycerol => CMP + 2 H+ + phosphatidylserine didodecanoyl in the cytosol. Phosphatidylserine syntase (n-C12:0) (EC 2.7.8.8), encoded by BCG53197.1.
- phosphatidylserine didodecanoyl + 2 H+ => phosphatidylethanolamine didodecanoyl + CO2 in the cytosol. Phosphatidylserine decarboxylase (n-C12:0) (EC 4.1.1.65), encoded by BCG54212.1.
- CDP-1,2-diisopentadecanoylglycerol + L-Serine => CMP + 2 H+ + Diisopentadecanoylphosphatidylserine in the cytosol. isopentadecanoyl-CDPdiacylglycerol-serine O-phosphatidyltransferase (EC 2.7.8.8), encoded by BCG53197.1.
- Diisopentadecanoylphosphatidylserine + 2 H+ => Diisopentadecanoylphosphatidylethanolamine + CO2 in the cytosol. isopentadecanoyl-phosphatidylserine decarboxylase (EC 4.1.1.65), encoded by BCG54212.1.
- CDP-1,2-diisoheptadecanoylglycerol + L-Serine => Diisoheptadecanoylphosphatidylserine + CMP + 2 H+ in the cytosol. isoheptadecanoyl-CDPdiacylglycerol-serine O-phosphatidyltransferase (EC 2.7.8.8), encoded by BCG53197.1.
- 2 H+ + Diisoheptadecanoylphosphatidylserine => Diisoheptadecanoylphosphatidylethanolamine + CO2 in the cytosol. isoheptadecanoyl-phosphatidylserine decarboxylase (EC 4.1.1.65), encoded by BCG54212.1.
- L-Serine + CDP-1,2-dioctadec-11-enoylglycerol => phosphatidylserine dioctadec-11-enoyl + CMP + 2 H+ in the cytosol. Phosphatidylserine syntase (n-C18:1) (EC 2.7.8.8), encoded by BCG53197.1.
- 2 H+ + phosphatidylserine dioctadec-11-enoyl => phosphatidylethanolamine dioctadec-11-enoyl + CO2 in the cytosol. Phosphatidylserine decarboxylase (n-C18:1) (EC 4.1.1.65), encoded by BCG54212.1.
- L-Serine + CDP-1,2-dihexadecanoylglycerol => CMP + 2 H+ + phosphatidylserine dihexadecanoyl in the cytosol. Phosphatidylserine syntase (n-C16:0) (EC 2.7.8.8), encoded by BCG53197.1.
- phosphatidylserine dihexadecanoyl + 2 H+ => phosphatidylethanolamine dihexadecanoyl + CO2 in the cytosol. Phosphatidylserine decarboxylase (n-C16:0) (EC 4.1.1.65), encoded by BCG54212.1.
- 2 H+ + Glycerol-3-phosphate + Palmitoyl-ACP => ACP + 1-hexadecanoyl-sn-glycerol 3-phosphate in the cytosol. glycerol-3-phosphate acyltransferase (C16:0) (EC 2.3.1.15), encoded by BCG53812.1.
- Palmitoyl-ACP + H+ + 1-hexadecanoyl-sn-glycerol 3-phosphate => 1,2-dihexadecanoyl-sn-glycerol 3-phosphate + ACP in the cytosol. 1-hexadecanoyl-sn-glycerol 3-phosphate O-acyltransferase (n-C16:0) (EC 2.3.1.51), encoded by BCG54474.1.
- CTP + 1,2-dihexadecanoyl-sn-glycerol 3-phosphate => CDP-1,2-dihexadecanoylglycerol + PPi + H+ in the cytosol. CDP-diacylglycerol synthetase (n-C16:0) (EC 2.7.7.41), encoded by BCG54211.1.
- Palmitoyl-CoA + 1-hexadecanoyl-sn-glycerol 3-phosphate => CoA + 1,2-dihexadecanoyl-sn-glycerol 3-phosphate in the cytosol. palmitoyl-1-acylglycerol-3-phosphate O-acyltransferase (EC 2.3.1.51), encoded by BCG54474.1.
- H2O + 1-hexadec-9-enoyl-sn-glycerol 3-phosphate <=> 2 H+ + Glycerol-3-phosphate + hexadecenoate in the cytosol. Lysophospholipase L1 (2-acylglycerophosphotidate, n-C16:1) (periplasm) (EC 3.1.1.5), encoded by BCG55140.1.
- H2O + 1-tetradecanoyl-sn-glycerol 3-phosphate <=> H+ + Glycerol-3-phosphate + Myristic acid in the cytosol. Lysophospholipase L1 (2-acylglycerophosphotidate, n-C14:0) (periplasm) (EC 3.1.1.5), encoded by BCG55140.1.
- Glycerol-3-phosphate + CDP-1,2-dioctadecanoylglycerol => CMP + Phosphatidylglycerophosphate dioctadecanoyl in the cytosol. Phosphatidylglycerol synthase (n-C18:0) (EC 2.7.8.5), no gene assigned.
- Phosphatidylglycerophosphate dioctadecanoyl + H2O => Phosphate + H+ + Phosphatidylglycerol dioctadecanoyl in the cytosol. phosphatidylglycerol phosphate phosphatase (n-C18:0) (EC 3.1.3.27), no gene assigned.
- 2 Phosphatidylglycerol dioctadecanoyl => Glycerol + Stearoylcardiolipin (B. subtilis) in the cytosol. stearoyl-cardiolipin synthase, no gene assigned.
- 2-Acyl-sn-glycero-3-phosphoethanolamine tetradecanoyl + H2O <=> Myristic acid + H+ + Glycerophosphoethanolamine in the cytosol. Lysophospholipase L2 (2-acylglycerophosphoethanolamine, n-C14:0) (EC 3.1.1.5), encoded by BCG55140.1.
- 1-Acyl-sn-glycero-3-phosphoethanolamine hexadec-9-enoyl + H2O <=> Glycerophosphoethanolamine + hexadecenoate + H+ in the cytosol. Lysophospholipase L1 (2-acylglycerophosphoethanolamine, n-C16:1) (periplasm) (EC 3.1.1.5), encoded by BCG55140.1.
- 2-Acyl-sn-glycero-3-phosphoethanolamine dodecanoyl + H2O <=> H+ + Glycerophosphoethanolamine + ddca in the cytosol. Lysophospholipase L2 (2-acylglycerophosphoethanolamine, n-C12:0) (EC 3.1.1.5), encoded by BCG55140.1.
- L-2-Lysophosphatidylethanolamine + H2O <=> H+ + Glycerophosphoethanolamine + octadecenoate in the cytosol. Lysophospholipase L1 (2-acylglycerophosphoethanolamine, n-C18:1) (periplasm) (EC 3.1.1.5), encoded by BCG55140.1.
- 2-Acyl-sn-glycero-3-phosphoethanolamine (n-C16:0) + H2O <=> Palmitate + H+ + Glycerophosphoethanolamine in the cytosol. Lysophospholipase L2 (2-acylglycerophosphoethanolamine, n-C16:0) (EC 3.1.1.5), encoded by BCG55140.1.
- 1-Acyl-sn-glycero-3-phosphoglycerol hexadecanoyl + H2O <=> H+ + Palmitate + Glycerophosphoglycerol in the cytosol. Lysophospholipase L1 (2-acylglycerophosphoglycerol, n-C16:0) (periplasm) (EC 3.1.1.5), encoded by BCG55140.1.
- 2-Acyl-sn-glycero-3-phosphoglycerol hexadecanoyl + H2O <=> H+ + Palmitate + Glycerophosphoglycerol in the cytosol. Lysophospholipase L2 (2-acylglycerophosphoglycerol, n-C16:0) (EC 3.1.1.5), encoded by BCG55140.1.
- 1-Acyl-sn-glycero-3-phosphoethanolamine hexadecanoyl + H2O <=> H+ + Palmitate + Glycerophosphoethanolamine in the cytosol. Lysophospholipase L1 (2-acylglycerophosphoethanolamine, n-C16:0) (periplasm) (EC 3.1.1.5), encoded by BCG55140.1.
- 2-Acyl-sn-glycero-3-phosphoethanolamine octadec-11-enoyl + H2O <=> H+ + Glycerophosphoethanolamine + octadecenoate in the cytosol. Lysophospholipase L2 (2-acylglycerophosphoethanolamine, n-C18:1) (EC 3.1.1.5), encoded by BCG55140.1.
- 2-Acyl-sn-glycero-3-phosphoethanolamine (n-C18:0) + H2O <=> H+ + Glycerophosphoethanolamine + ocdca in the cytosol. Lysophospholipase L2 (2-acylglycerophosphoethanolamine, n-C18:0) (EC 3.1.1.5), encoded by BCG55140.1.
- 1-Acyl-sn-glycero-3-phosphoethanolamine tetradecanoyl + H2O <=> H+ + Glycerophosphoethanolamine + Myristic acid in the cytosol. Lysophospholipase L1 (2-acylglycerophosphoethanolamine, n-C14:0) (periplasm) (EC 3.1.1.5), encoded by BCG55140.1.
- 1-Acyl-sn-glycero-3-phosphoethanolamine dodecanoyl + H2O <=> H+ + Glycerophosphoethanolamine + ddca in the cytosol. Lysophospholipase L1 (2-acylglycerophosphoethanolamine, n-C12:0) (periplasm) (EC 3.1.1.5), encoded by BCG55140.1.
- 1-Acyl-sn-glycero-3-phosphoethanolamine tetradec-7-enoyl + H2O <=> H+ + Glycerophosphoethanolamine + tetradecenoate in the cytosol. Lysophospholipase L1 (2-acylglycerophosphoethanolamine, n-C14:1) (periplasm) (EC 3.1.1.5), encoded by BCG55140.1.
- 2-Acyl-sn-glycero-3-phosphoethanolamine hexadec-9-enoyl + H2O <=> H+ + Glycerophosphoethanolamine + hexadecenoate in the cytosol. Lysophospholipase L2 (2-acylglycerophosphoethanolamine, n-C16:1) (EC 3.1.1.5), encoded by BCG55140.1.
- 1-Acyl-sn-glycero-3-phosphoglycerol hexadec-9-enoyl + H2O <=> H+ + Glycerophosphoglycerol + hexadecenoate in the cytosol. Lysophospholipase L1 (2-acylglycerophosphoglycerol, n-C16:1) (periplasm) (EC 3.1.1.5), encoded by BCG55140.1.
- Glycerophosphoglycerol + H2O => Glycerol + H+ + Glycerol-3-phosphate in the cytosol. Glycerophosphodiester phosphodiesterase (Glycerophosphoglycerol) (EC 3.1.4.46), encoded by BCG54112.1.
- 2-Acyl-sn-glycero-3-phosphoglycerol dodecanoyl + H2O <=> H+ + ddca + Glycerophosphoglycerol in the cytosol. Lysophospholipase L2 (2-acylglycerophosphoglycerol, n-C12:0) (EC 3.1.1.5), encoded by BCG55140.1.
- 1-Acyl-sn-glycero-3-phosphoglycerol dodecanoyl + H2O <=> H+ + ddca + Glycerophosphoglycerol in the cytosol. Lysophospholipase L1 (2-acylglycerophosphoglycerol, n-C12:0) (periplasm) (EC 3.1.1.5), encoded by BCG55140.1.
- 1-Acyl-sn-glycero-3-phosphoglycerol octadecanoyl + H2O <=> H+ + ocdca + Glycerophosphoglycerol in the cytosol. Lysophospholipase L1 (2-acylglycerophosphoglycerol, n-C18:0) (periplasm) (EC 3.1.1.5), encoded by BCG55140.1.
- 2-Acyl-sn-glycero-3-phosphoglycerol octadecanoyl + H2O <=> H+ + ocdca + Glycerophosphoglycerol in the cytosol. Lysophospholipase L2 (2-acylglycerophosphoglycerol, n-C18:0) (EC 3.1.1.5), encoded by BCG55140.1.
- 1-Acyl-sn-glycero-3-phosphoglycerol tetradec-7-enoyl + H2O <=> H+ + Glycerophosphoglycerol + tetradecenoate in the cytosol. Lysophospholipase L1 (2-acylglycerophosphoglycerol, n-C14:1) (periplasm) (EC 3.1.1.5), encoded by BCG55140.1.
- 2-Acyl-sn-glycero-3-phosphoglycerol tetradecanoyl + H2O <=> H+ + Glycerophosphoglycerol + Myristic acid in the cytosol. Lysophospholipase L2 (2-acylglycerophosphoglycerol, n-C14:0) (EC 3.1.1.5), encoded by BCG55140.1.
- 2-Acyl-sn-glycero-3-phosphoglycerol octadec-11-enoyl + H2O <=> H+ + Glycerophosphoglycerol + octadecenoate in the cytosol. Lysophospholipase L2 (2-acylglycerophosphoglycerol, n-C18:1) (EC 3.1.1.5), encoded by BCG55140.1.
- 1-Acyl-sn-glycero-3-phosphoglycerol tetradecanoyl + H2O <=> H+ + Glycerophosphoglycerol + Myristic acid in the cytosol. Lysophospholipase L1 (2-acylglycerophosphoglycerol, n-C14:0) (periplasm) (EC 3.1.1.5), encoded by BCG55140.1.
- 1-Acyl-sn-glycero-3-phosphoglycerol octadec-11-enoyl + H2O <=> H+ + Glycerophosphoglycerol + octadecenoate in the cytosol. Lysophospholipase L1 (2-acylglycerophosphoglycerol, n-C18:1) (periplasm) (EC 3.1.1.5), encoded by BCG55140.1.
- 2-Acyl-sn-glycero-3-phosphoglycerol hexadec-9-enoyl + H2O <=> H+ + Glycerophosphoglycerol + hexadecenoate in the cytosol. Lysophospholipase L2 (2-acylglycerophosphoglycerol, n-C16:1) (EC 3.1.1.5), encoded by BCG55140.1.
- ATP + CoA + hexadecenoate => Hexadecenoyl-CoA + PPi + AMP in the cytosol. fatty-acid--CoA ligase (hexadecenoate), peroxisomal, encoded by BCG54902.1 or BCG54387.1 or BCG55005.1.
- ATP + CoA + octadecenoate => Octadecenoyl-CoA + PPi + AMP in the cytosol. fatty-acid--CoA ligase (octadecenoate), encoded by BCG54902.1 or BCG54387.1 or BCG55005.1.
- CTP + 1,2-didodecanoyl-sn-glycerol 3-phosphate => CDP-1,2-didodecanoylglycerol + PPi + H+ in the cytosol. CDP-diacylglycerol synthetase (n-C12:0) (EC 2.7.7.41), encoded by BCG54211.1.
- 1,2-dihexadec-9-enoyl-sn-glycerol 3-phosphate + CTP => PPi + H+ + CDP-1,2-dihexadec-9-enoylglycerol in the cytosol. CDP-diacylglycerol synthetase (n-C16:1) (EC 2.7.7.41), encoded by BCG54211.1.
- CTP + 1,2-dioctadecanoyl-sn-glycerol 3-phosphate => CDP-1,2-dioctadecanoylglycerol + PPi + H+ in the cytosol. CDP-diacylglycerol synthetase (n-C18:0) (EC 2.7.7.41), encoded by BCG54211.1.
- => DNA replication in the cytosol. DNA replication, encoded by BCG54086.1 or (BCG54441.1 and BCG52955.1 and BCG53865.1 and BCG53021.1 and BCG55224.1 and (BCG53961.1 or BCG53960.1) and BCG53773.1 and BCG53204.1 and BCG53191.1 and BCG53057.1 and BCG53924.1 and (BCG54812.1 or BCG54077.1)).
- gly-asp-L + H2O <=> Glycine + L-Aspartate in the cytosol. aminopeptidase (EC 3.4.13.18), encoded by BCG54687.1 or BCG53616.1.
- Gly-Phe + H2O <=> L-Phenylalanine + Glycine in the cytosol. Gly-Phe aminopeptidase (EC 3.4.11.2), encoded by BCG54687.1 or BCG53616.1.
- L-alanylglycine + H2O <=> L-Alanine + Glycine in the cytosol. aminopeptidase (EC 3.4.13.18), encoded by BCG54687.1 or BCG53616.1.
- Gly-Tyr + H2O <=> L-Tyrosine + Glycine in the cytosol. Gly-Try aminopeptidase (EC 3.4.11.2), encoded by BCG54687.1 or BCG53616.1.
- Gly-Gln + H2O <=> Glycine + L-Glutamine in the cytosol. aminopeptidase (EC 3.4.13.18), encoded by BCG54687.1 or BCG53616.1.
- Gly-Cys + H2O <=> Glycine + L-Cysteine in the cytosol. Gly-Cys aminopeptidase (EC 3.4.11.2), encoded by BCG54687.1 or BCG53616.1.
- gly-glu-L + H2O <=> L-Glutamate + Glycine in the cytosol. methionyl aminopeptidase, encoded by BCG54687.1 or BCG53616.1.
- 10-Formyltetrahydrofolate + ATP + L-Glutamate => 10-Formyl-THF-L-glutamate + ADP + Phosphate + H+ in the cytosol. 10-Formyltetrahydrofolate:L-glutamate ligase (ADP-forming) (EC 6.3.2.12, 6.3.2.17), encoded by BCG54139.1 and BCG54139.1.
- ala-L-glu-L + H2O <=> L-Glutamate + L-Alanine in the cytosol. methionyl aminopeptidase, encoded by BCG54687.1 or BCG53616.1.
- ala-L-Thr-L + H2O <=> L-Threonine + L-Alanine in the cytosol. methionyl aminopeptidase, encoded by BCG54687.1 or BCG53616.1.
- Ala-Gln + H2O <=> L-Alanine + L-Glutamine in the cytosol. aminopeptidase (EC 3.4.13.18), encoded by BCG54687.1 or BCG53616.1.
- ala-L-asp-L + H2O <=> L-Alanine + L-Aspartate in the cytosol. aminopeptidase (EC 3.4.13.18), encoded by BCG54687.1 or BCG53616.1.
- Ala-His + H2O <=> L-Alanine + L-Histidine in the cytosol. aminopeptidase (EC 3.4.13.18), encoded by BCG54687.1 or BCG53616.1.
- met-L-ala-L + H2O + H+ <=> L-Alanine + L-Methionine in the cytosol. methionyl aminopeptidase, encoded by BCG54687.1 or BCG53616.1.
- ATP + L-Alanine + UDP-MurNAc => H2O + ADP + Phosphate + UDP-N-acetylmuramoyl-L-alanine in the cytosol. UDP-N-acetylmuramate-alanine ligase, no gene assigned.
- Gly-Met + H2O <=> Glycine + L-Methionine in the cytosol. aminopeptidase (EC 3.4.13.18), encoded by BCG54687.1 or BCG53616.1.
- Gly-Leu + H2O <=> Glycine + L-Leucine in the cytosol. Gly-Leu aminopeptidase (EC 3.4.11.2), encoded by BCG54687.1 or BCG53616.1.
- gly-asn-L + H2O <=> Glycine + L-Asparagine in the cytosol. methionyl aminopeptidase, encoded by BCG54687.1 or BCG53616.1.
- 1-tetradecanoyl-sn-glycerol 3-phosphate + H+ + Myristoyl-ACP => 1,2-ditetradecanoyl-sn-glycerol 3-phosphate + ACP in the cytosol. 1-tetradecanoyl-sn-glycerol 3-phosphate O-acyltransferase (n-C14:0) (EC 2.3.1.51), encoded by BCG54474.1.
- LACT + H2O <=> Galactose + D-Glucose in the cytosol. Lactose galactohydrolase (EC 3.2.1.108, 3.2.1.23), encoded by BCG53562.1 or BCG54456.1 or BCG54612.1 or BCG54468.1 or BCG53070.1 or BCG55145.1.
- D-Glucose <=> D-Fructose in the cytosol. D-glucose aldose-ketose-isomerase (EC 5.3.1.5), encoded by BCG54553.1.
- D-Fructose + ATP => ADP + H+ + D-fructose-6-phosphate in the cytosol. ATP:D-fructose 6-phosphotransferase (EC 2.7.1.1, 2.7.1.4), encoded by BCG54068.1.
- D-mannose-6-phosphate <=> D-fructose-6-phosphate in the cytosol. D-mannose-6-phosphate aldose-ketose-isomerase (EC 5.3.1.8), encoded by BCG54083.1.
- D-glucose-6-phosphate <=> D-fructose-6-phosphate in the cytosol. D-glucose-6-phosphate aldose-ketose-isomerase (EC 5.3.1.9), encoded by BCG54594.1.
- 6-methyl-trans-oct-2-enoyl-ACP + NADH + H+ => 6-methyl-octanoyl-ACP + NAD in the cytosol. 6-methyl-trans-oct-2-enoyl-ACP:NAD+ oxidoreductase (A-specific) (EC 1.3.1.0), encoded by BCG53340.1.
- 5-methyl-3-hydroxy-hexanoyl-ACP <=> 5-methyl-trans-hex-2-enoyl-ACP + H2O in the cytosol. 5-methyl-3-hydroxy-hexanoyl-ACP hydro-lyase (EC 4.2.1.0), encoded by BCG53338.1.
- NADH + H+ + 5-methyl-trans-hex-2-enoyl-ACP => 5-methyl-hexanoyl-ACP + NAD in the cytosol. 5-methyl-trans-hex-2-enoyl-ACP:NAD+ oxidoreductase (A-specific) (EC 1.3.1.0), encoded by BCG53340.1.
- H2S2O3 + O-Acetyl-L-serine + trdrd => Acetate + Sulfite + H+ + L-Cysteine + trdox in the cytosol. O3-acetyl-L-serine:thiosulfate 2-amino-2-carboxyethyltransferase (reducing, L-cysteine-forming) (EC 2.5.1.47, 2.5.1.49), encoded by BCG54076.1.
- Menaquinone 8 + NADH + H+ => Menaquinol 8 + NAD in the cytosol. NADH dehydrogenase (menaquinone-8 & 0 protons) (EC 1.6.5.3), encoded by BCG55150.1 or BCG54843.1.